Cofactor and Prosthetic Group Biosynthesis in an organism or community that the file does not name
Subsystem of SRR9274569.asm1 (Gibbons-Lab/2021_microbiome_course_data), a genome-scale metabolic model of an organism or community that the file does not name. It holds 82 reactions and 63 genes.
The model file names no subsystems; reactions are grouped by the subsystem or pathway that their identifiers have in BiGG, VMH, KEGG or MetaCyc, so a group may be only a fragment of its pathway.

- Chorismate + L-Glutamine => 4-amino-4-deoxychorismate + L-Glutamate in the cytosol. 4-amino-4-deoxychorismate synthase (EC 2.6.1.85), encoded by k141_36_177 or k141_39_45 or (k141_36_177 and k141_39_45).
- 4-amino-4-deoxychorismate => 4-Aminobenzoate + H+ + Pyruvate in the cytosol. 4-aminobenzoate synthase (EC 4.1.3.38), encoded by k141_36_88 or k141_39_45.
- 4-Aminobenzoate + 6-hydroxymethyl-dihydropterin pyrophosphate => Dihydropteroate + Diphosphate in the cytosol. Dihydropteroate synthase (EC 2.5.1.15), encoded by k141_39_426.
- ATP + Dihydropteroate + L-Glutamate => ADP + 7,8-Dihydrofolate + H+ + Phosphate in the cytosol. Dihydrofolate synthase (EC 6.3.2.12, 6.3.2.17), encoded by k141_35_212.
- 7,8-Dihydrofolate + H+ + Nicotinamide adenine dinucleotide phosphate - reduced <=> Nicotinamide adenine dinucleotide phosphate + 5,6,7,8-Tetrahydrofolate in the cytosol. Dihydrofolate reductase (EC 1.5.1.3), encoded by k141_36_269 or k141_39_404 or k141_39_405 or k141_39_426.
- Glyceraldehyde 3-phosphate + H+ + Pyruvate => CO2 + 1-deoxy-D-xylulose 5-phosphate in the cytosol. 1-deoxy-D-xylulose 5-phosphate synthase (EC 2.2.1.7), encoded by k141_39_532.
- 1-deoxy-D-xylulose 5-phosphate + H+ + Nicotinamide adenine dinucleotide phosphate - reduced => 2-C-methyl-D-erythritol 4-phosphate + Nicotinamide adenine dinucleotide phosphate in the cytosol. 1-deoxy-D-xylulose reductoisomerase (EC 1.1.1.267), encoded by k141_35_302.
- 2-C-methyl-D-erythritol 4-phosphate + CTP + H+ => 4-(cytidine 5'-diphospho)-2-C-methyl-D-erythritol + Diphosphate in the cytosol. 2-C-methyl-D-erythritol 4-phosphate cytidylyltransferase (EC 2.7.7.60), encoded by k141_39_285.
- 4-(cytidine 5'-diphospho)-2-C-methyl-D-erythritol + ATP => 2-phospho-4-(cytidine 5'-diphospho)-2-C-methyl-D-erythritol + ADP + H+ in the cytosol. 4-(cytidine 5'-diphospho)-2-C-methyl-D-erythritol kinase (EC 2.7.1.148), encoded by k141_39_6.
- 2-phospho-4-(cytidine 5'-diphospho)-2-C-methyl-D-erythritol => 2-C-methyl-D-erythritol 2,4-cyclodiphosphate + CMP in the cytosol. 2-C-methyl-D-erythritol 2,4-cyclodiphosphate synthase (EC 4.6.1.12), encoded by k141_36_53.
- 2-C-methyl-D-erythritol 2,4-cyclodiphosphate + Nicotinamide adenine dinucleotide - reduced => 1-hydroxy-2-methyl-2-(E)-butenyl 4-diphosphate + H2O + Nicotinamide adenine dinucleotide in the cytosol. 2C-methyl-D-erythritol 2,4 cyclodiphosphate dehydratase, encoded by k141_35_301.
- 1-hydroxy-2-methyl-2-(E)-butenyl 4-diphosphate + H+ + Nicotinamide adenine dinucleotide - reduced => Dimethylallyl diphosphate + H2O + Nicotinamide adenine dinucleotide in the cytosol. 1-hydroxy-2-methyl-2-(E)-butenyl 4-diphosphate reductase (dmpp) (EC 1.17.1.2), encoded by k141_35_205 or k141_36_58.
- Dimethylallyl diphosphate + Isopentenyl diphosphate => Geranyl diphosphate + Diphosphate in the cytosol. Dimethylallyltranstransferase (EC 2.5.1.1), encoded by k141_35_138.
- Geranyl diphosphate + Isopentenyl diphosphate => Farnesyl diphosphate + Diphosphate in the cytosol. Geranyltranstransferase (EC 2.5.1.10), encoded by k141_35_138 or k141_35_298.
- Farnesyl diphosphate + 5 Isopentenyl diphosphate => All-trans-Octaprenyl diphosphate + 5 Diphosphate in the cytosol. Octaprenyl pyrophosphate synthase (EC 2.5.1.90), encoded by k141_35_138.
- 1,4-Dihydroxy-2-naphthoate + All-trans-Octaprenyl diphosphate => 2-Demethylmenaquinone 8 + CO2 + H+ + Diphosphate in the cytosol. 1,4-dihydroxy-2-naphthoate octaprenyltransferase, encoded by k141_39_393.
- 2-Demethylmenaquinone 8 + S-Adenosyl-L-methionine => S-Adenosyl-L-homocysteine + H+ + Menaquinone 8 in the cytosol. S-adenosylmethione:2-demethylmenaquinone methyltransferase, no gene assigned.
- 1,4-Dihydroxy-2-naphthoate + H+ + All-trans-Octaprenyl diphosphate => 2-Demethylmenaquinol 8 + CO2 + Diphosphate in the cytosol. 1,4-dihydroxy-2-naphthoate octaprenyltransferase (EC 2.5.1.74), encoded by k141_39_393.
- Farnesyl diphosphate + 8 Isopentenyl diphosphate + H+ => 8 Diphosphate + Undecaprenyl diphosphate in the cytosol. Undecaprenyl diphosphate synthase (EC 2.5.1.31), encoded by k141_35_298 or (k141_35_138 and k141_35_298).
- 1-hydroxy-2-methyl-2-(E)-butenyl 4-diphosphate + H+ + Nicotinamide adenine dinucleotide - reduced => H2O + Isopentenyl diphosphate + Nicotinamide adenine dinucleotide in the cytosol. 1-hydroxy-2-methyl-2-(E)-butenyl 4-diphosphate reductase (ipdp) (EC 1.17.1.2), encoded by k141_35_205 or k141_36_58.
- ATP + L-Cysteine + 1-deoxy-D-xylulose 5-phosphate + L-Tyrosine => 4-Hydroxy-benzyl alcohol + 4-Methyl-5-(2-phosphoethyl)-thiazole + L-Alanine + AMP + CO2 + H2O + H+ + Diphosphate in the cytosol. Thiazole phosphate synthesis, encoded by k141_36_99 or k141_39_104 or k141_39_105 or (k141_36_99 and k141_39_105).
- 2-Methyl-4-amino-5-hydroxymethylpyrimidine diphosphate + 4-Methyl-5-(2-phosphoethyl)-thiazole + H+ => Diphosphate + Thiamin monophosphate in the cytosol. Thiamine-phosphate diphosphorylase (EC 2.5.1.3), encoded by k141_35_289.
- ATP + Thiamin monophosphate => ADP + Thiamine diphosphate in the cytosol. Thiamine-phosphate kinase (EC 2.7.4.16), no gene assigned.
- H2O + Thiamine diphosphate => H+ + Phosphate + Thiamin monophosphate in the cytosol. Thiamin pyrophosphatase (EC 3.6.1.-, 3.6.1.15), encoded by k141_39_246.
- L-Alanine + Pyridoxal 5'-phosphate => Pyridoxamine 5'-phosphate + Pyruvate in the cytosol. Alanine transaminase, encoded by k141_35_6.
- H2O + Pyridoxamine 5'-phosphate => Phosphate + Pyridoxamine in the cytosol. Hypothetical enyme (EC 3.1.3.74), no gene assigned.
- ATP + Pyridoxamine => ADP + H+ + Pyridoxamine 5'-phosphate in the cytosol. Pyridoxamine kinase (EC 2.7.1.35), encoded by k141_39_624.
- ATP + L-Glutamate + TRNA (Glu) => AMP + L-Glutamyl-tRNA(Glu) + Diphosphate in the cytosol. Glutamyl-tRNA synthetase (EC 6.1.1.17, 6.1.1.24), encoded by k141_39_192.
- L-Glutamyl-tRNA(Glu) + H+ + Nicotinamide adenine dinucleotide phosphate - reduced => L-Glutamate 1-semialdehyde + Nicotinamide adenine dinucleotide phosphate + TRNA (Glu) in the cytosol. Glutamyl-tRNA reductase (EC 1.2.1.70), no gene assigned.
- L-Glutamate 1-semialdehyde + H2O + Nicotinamide adenine dinucleotide phosphate => L-Glutamate + 2 H+ + Nicotinamide adenine dinucleotide phosphate - reduced in the cytosol. GSEALD, no gene assigned.
- L-Glutamate + 2-Oxo-3-hydroxy-4-phosphobutanoate <=> 2-Oxoglutarate + O-Phospho-4-hydroxy-L-threonine in the cytosol. O-Phospho-4-hydroxy-L-threonine:2-oxoglutarate aminotransferase (EC 2.6.1.52), no gene assigned.
- H2O + O-Phospho-4-hydroxy-L-threonine => 4-Hydroxy-L-threonine + Phosphate in the cytosol. 4-Hydroxy-L-threonine synthase (EC 4.2.3.1), encoded by k141_35_7.
- Glyceraldehyde 3-phosphate + L-Glutamine + D-Ribulose 5-phosphate <=> L-Glutamate + 3 H2O + H+ + Phosphate + Pyridoxal 5'-phosphate in the cytosol. Pyridoxal 5-phosphate synthase (EC 4.3.3.6), encoded by k141_31_14 or (k141_31_13 and k141_31_14).
- D-Alanine + Pyridoxal 5'-phosphate => Pyridoxamine 5'-phosphate + Pyruvate in the cytosol. D-alanine transaminase, encoded by k141_35_6.
- L-Aspartate + H+ => Beta-Alanine + CO2 in the cytosol. Aspartate 1-decarboxylase (EC 4.1.1.11, 4.1.1.15), encoded by k141_41_2.
- Beta-Alanine + ATP + (R)-Pantoate => AMP + H+ + (R)-Pantothenate + Diphosphate in the cytosol. Pantothenate synthase (EC 6.3.2.1), encoded by k141_36_203.
- ATP + (R)-Pantothenate => D-4'-Phosphopantothenate + ADP + H+ in the cytosol. Pantothenate kinase (EC 2.7.1.33), encoded by k141_39_498.
- D-4'-Phosphopantothenate + CTP + L-Cysteine => N-((R)-4-Phosphopantothenoyl)-L-cysteine + CMP + H+ + Diphosphate in the cytosol. Phosphopantothenate-cysteine ligase (EC 6.3.2.5), encoded by k141_39_499.
- N-((R)-4-Phosphopantothenoyl)-L-cysteine + H+ => CO2 + Pantetheine 4'-phosphate in the cytosol. Phosphopantothenoylcysteine decarboxylase (EC 4.1.1.36), encoded by k141_39_499.
- ATP + H+ + Pantetheine 4'-phosphate => Dephospho-CoA + Diphosphate in the cytosol. Pantetheine-phosphate adenylyltransferase (EC 2.7.7.3), encoded by k141_36_59 or k141_39_242.
- ATP + Dephospho-CoA => ADP + Coenzyme A + H+ in the cytosol. Dephospho-CoA kinase (EC 2.7.1.24), encoded by k141_36_59.
- Reduced ferredoxin + H+ + Nicotinamide adenine dinucleotide phosphate => Oxidized ferredoxin + Nicotinamide adenine dinucleotide phosphate - reduced in the cytosol. R01195, encoded by k141_39_64.
- ATP + GDP => AMP + H+ + Guanosine 3',5'-bis(diphosphate) in the cytosol. GDP diphosphokinase (EC 2.7.6.5), encoded by k141_35_127 or k141_35_155.
- H2O + Guanosine 3',5'-bis(diphosphate) => GDP + Diphosphate in the cytosol. Guanosine-3',5'-bis(diphosphate) 3'-diphosphatase (EC 3.1.7.2), encoded by k141_35_127 or k141_35_155.
- Oxidized glutathione + H+ + Nicotinamide adenine dinucleotide phosphate - reduced <=> 2 Reduced glutathione + Nicotinamide adenine dinucleotide phosphate in the cytosol. Glutathione oxidoreductase (EC 1.8.1.7), no gene assigned.
- Reduced glutathione + H2O => Cys Gly + L-Glutamate in the periplasm. Glutathione hydralase (periplasmic) (EC 3.4.19.13), no gene assigned.
- GTP + H2O => 2-Amino-4-hydroxy-6-(erythro-1,2,3-trihydroxypropyl)dihydropteridine triphosphate + Formate + H+ in the cytosol. GTP cyclohydrolase I (EC 3.5.4.16), encoded by k141_39_425.
- 2-Amino-4-hydroxy-6-(erythro-1,2,3-trihydroxypropyl)dihydropteridine triphosphate + H2O => Dihydroneopterin monophosphate + H+ + Diphosphate in the cytosol. Dihydroneopterin triphosphate pyrophosphatase (EC 3.6.1.67), encoded by k141_19_38 or k141_29_13 or k141_39_508 or k141_41_13.
- Dihydroneopterin monophosphate + H2O => Dihydroneopterin + Phosphate in the cytosol. Dihydroneopterin monophosphate dephosphorylase (EC 3.6.1.-), encoded by k141_29_13 or k141_32_31 or k141_39_508 or k141_41_13.
- Dihydroneopterin <=> 6-hydroxymethyl dihydropterin + Glycolaldehyde in the cytosol. Dihydroneopterin aldolase reversible (EC 4.1.2.25), encoded by k141_39_427.
- 6-hydroxymethyl dihydropterin + ATP => 6-hydroxymethyl-dihydropterin pyrophosphate + AMP + H+ in the cytosol. 6-hydroxymethyl-dihydropterin pyrophosphokinase (EC 2.7.6.3), encoded by k141_39_427.
- ATP + GTP => AMP + Guanosine 3'-diphosphate 5'-triphosphate + H+ in the cytosol. GTP diphosphokinase (EC 2.7.6.5), encoded by k141_35_127 or k141_35_155.
- Guanosine 3'-diphosphate 5'-triphosphate + H2O => GTP + Diphosphate in the cytosol. Guanosine 3'-diphosphate 5'-triphosphate 3'-diphosphatase (EC 3.1.7.2), encoded by k141_35_127.
- Guanosine 3'-diphosphate 5'-triphosphate + H2O => H+ + Phosphate + Guanosine 3',5'-bis(diphosphate) in the cytosol. Guanosine-5'-triphosphate,3'-diphosphate diphosphatase (EC 3.6.1.11, 3.6.1.40), encoded by k141_36_32.
- 4-Methyl-5-(2-hydroxyethyl)-thiazole + ATP => 4-Methyl-5-(2-phosphoethyl)-thiazole + ADP + H+ in the cytosol. Hydroxyethylthiazole kinase (EC 2.7.1.50), encoded by k141_35_287.
- 4-Amino-5-hydroxymethyl-2-methylpyrimidine + ATP => 4-Amino-2-methyl-5-phosphomethylpyrimidine + ADP + H+ in the cytosol. Hydroxymethylpyrimidine kinase (ATP) (EC 2.7.1.49), encoded by k141_35_289.
- 4-Amino-2-methyl-5-phosphomethylpyrimidine + ATP => 2-Methyl-4-amino-5-hydroxymethylpyrimidine diphosphate + ADP in the cytosol. Phosphomethylpyrimidine kinase (EC 2.7.4.7), encoded by k141_35_289 or k141_39_624.
- Lipoyl-AMP => AMP + Lipoate (protein bound) in the cytosol. Lipoyl-adenylate protein ligase, encoded by k141_41_43.
- ATP + L-Threonine => ADP + H+ + L-Threonine O-3-phosphate in the cytosol. L threonine kinase (EC 2.7.1.177), encoded by k141_39_46.
- H2O + Nicotinamide adenine dinucleotide => AMP + 2 H+ + NMN in the cytosol. NAD diphosphatase (EC 3.6.1.22, 3.6.1.9), encoded by k141_35_63 or k141_41_52.
- ATP + H+ + NMN => Nicotinamide adenine dinucleotide + Diphosphate in the cytosol. Nicotinamide-nucleotide adenylyltransferase (EC 2.7.7.1, 2.7.7.18), encoded by k141_35_3.
- ATP + Nicotinamide adenine dinucleotide => ADP + H+ + Nicotinamide adenine dinucleotide phosphate in the cytosol. NAD kinase (EC 2.7.1.23), encoded by k141_35_22.
- H2O + Nicotinamide adenine dinucleotide => ADPribose + H+ + Nicotinamide in the cytosol. NAD nucleosidase (EC 3.2.2.5, 3.2.2.6, 3.5.1.-), no gene assigned.
- H2O + Nicotinamide => Nicotinate + Ammonium in the cytosol. Nicotinamidase (EC 3.5.1.19), encoded by k141_36_243.
- ATP + H2O + Nicotinate + 5-Phospho-alpha-D-ribose 1-diphosphate => ADP + Nicotinate D-ribonucleotide + Phosphate + Diphosphate in the cytosol. Nicotinic acid mononucleotide pyrophosphorylase (EC 6.3.4.21), encoded by k141_39_244.
- ATP + Deamino-NAD+ + Ammonium => AMP + H+ + Nicotinamide adenine dinucleotide + Diphosphate in the cytosol. NAD synthase (nh3) (EC 6.3.1.5, 6.3.5.1), encoded by k141_35_113.
- O-Succinylbenzoyl-CoA => Coenzyme A + 1,4-Dihydroxy-2-naphthoate in the cytosol. Naphthoate synthase (EC 4.1.3.36), no gene assigned.
- Dihydroxyacetone phosphate + L-Glutamine + D-Ribulose 5-phosphate => L-Glutamate + 3 H2O + H+ + Phosphate + Pyridoxal 5'-phosphate in the cytosol. PDBL_3, encoded by k141_31_13 and k141_31_14.
- Dihydroxyacetone phosphate + L-Glutamine + Alpha-D-Ribose 5-phosphate => L-Glutamate + 3 H2O + H+ + Phosphate + Pyridoxal 5'-phosphate in the cytosol. PDBL_4, encoded by k141_31_13 and k141_31_14.
- ATP + Riboflavin C17H20N4O6 => ADP + FMN C17H19N4O9P + H+ in the cytosol. Riboflavin kinase (EC 2.7.1.26), encoded by k141_39_373.
- ATP + FMN C17H19N4O9P + H+ => Flavin adenine dinucleotide oxidized + Diphosphate in the cytosol. FMN adenylyltransferase (EC 2.7.7.2), encoded by k141_39_373.
- FMN C17H19N4O9P + H+ + Nicotinamide adenine dinucleotide - reduced => Reduced FMN + Nicotinamide adenine dinucleotide in the cytosol. FMN reductase (EC 1.5.1.-, 1.5.1.36, 1.5.1.39, 1.5.1.41, 1.5.1.42), encoded by k141_41_40.
- Reduced FMN + Nicotinamide adenine dinucleotide - reduced + O2 <=> H+ + Barbiturate + 5,6-Dimethylbenzimidazole + D-Erythrose 4-phosphate + H2O + Nicotinamide adenine dinucleotide in the cytosol. MNXR18583, no gene assigned.
- D-Erythrose 4-phosphate + H2O + Nicotinamide adenine dinucleotide <=> 4-Phospho-D-erythronate + 2 H+ + Nicotinamide adenine dinucleotide - reduced in the cytosol. Erythrose 4-phosphate dehydrogenase (EC 1.2.1.72), encoded by k141_35_203.
- 4-Phospho-D-erythronate + Nicotinamide adenine dinucleotide <=> H+ + Nicotinamide adenine dinucleotide - reduced + 2-Oxo-3-hydroxy-4-phosphobutanoate in the cytosol. Erythronate 4-phosphate (4per) dehydrogenase (EC 1.1.1.290), encoded by k141_35_235 or k141_39_323.
- L-Aspartate + Fumarate => H+ + Iminoaspartate + Succinate in the cytosol. L-aspartate oxidase (EC 1.5.99), no gene assigned.
- Dihydroxyacetone phosphate + Iminoaspartate => 2 H2O + Phosphate + Quinolinate in the cytosol. Quinolinate synthase (EC 2.5.1.72), no gene assigned.
- 2 H+ + 5-Phospho-alpha-D-ribose 1-diphosphate + Quinolinate => CO2 + Nicotinate D-ribonucleotide + Diphosphate in the cytosol. Nicotinate-nucleotide diphosphorylase (carboxylating) (EC 2.4.2.19), no gene assigned.
- 3-Methyl-2-oxobutanoate + H2O + 5,10-Methylenetetrahydrofolate => 2-Dehydropantoate + 5,6,7,8-Tetrahydrofolate in the cytosol. 3-methyl-2-oxobutanoate hydroxymethyltransferase (EC 2.1.2.11), no gene assigned.
- 2-Dehydropantoate + H+ + Nicotinamide adenine dinucleotide phosphate - reduced => Nicotinamide adenine dinucleotide phosphate + (R)-Pantoate in the cytosol. 2-dehydropantoate 2-reductase (EC 1.1.1.169), encoded by k141_39_82.
- H2O + Pyridoxine 5'-phosphate => Phosphate + Pyridoxine in the cytosol. Pyridoxine 5-phosphate phosphatase (EC 3.1.3.74), no gene assigned.
- ATP + Pyridoxine => ADP + H+ + Pyridoxine 5'-phosphate in the cytosol. Pyridoxine kinase (EC 2.7.1.35), encoded by k141_39_624.

Genes: k141_35_7, k141_36_88, k141_39_45, k141_36_177, k141_35_6, k141_41_2, k141_39_6, k141_36_269, k141_39_404, k141_39_405, k141_39_426, k141_35_212, k141_39_393, k141_39_427, k141_35_138, k141_35_205, k141_36_58, k141_29_13, k141_32_31, k141_39_508, k141_41_13, k141_19_38, k141_36_59, k141_39_82, k141_35_302, k141_39_532, k141_35_203, k141_39_373, k141_41_40, k141_39_64, k141_35_127, k141_35_155, k141_39_192, k141_35_298, k141_39_425, k141_36_32, k141_35_287, k141_35_289, k141_41_43, k141_39_46, k141_35_301, k141_36_53, k141_39_285, k141_35_63, k141_41_52, k141_35_22, k141_35_113, k141_39_244, k141_35_3, k141_36_243, k141_36_203, k141_31_13, k141_31_14, k141_35_235, k141_39_323, k141_39_624, k141_39_498, k141_39_499, k141_39_242, k141_39_246, k141_36_99, k141_39_104, k141_39_105